One subsystem of Path2Models BMID000000140927, a genome-scale metabolic model of Streptococcus pyogenes serotype M2 (strain MGAS10270): 6 reactions and 20 genes.
The model assigns no subsystems; reactions are grouped by the KEGG pathway of their KEGG reaction, so a group may be only a fragment of its pathway. Arrows are two-way because the pipeline did not curate directions.

1. L-ribulose-5-phosphate 4-epimerase, EC 5.1.3.4
   D-xylulose 5-phosphate(2-) ⇌ L-ribulose 5-phosphate(2-)  (intracellular)
   Genes: MGAS10270_Spy0155 or MetaCyc_GHYF_202_MONOMER

2. L-ribulose-5-phosphate 3-epimerase, EC 5.-.-.-, 5.1.3.1, 5.1.3.22
   L-xylulose 5-phosphate(2-) ⇌ L-ribulose 5-phosphate(2-)  (intracellular)
   Genes: MGAS10270_Spy0154 or MetaCyc_GHYF_201_MONOMER

3. UDP-glucose:NAD+ 6-oxidoreductase, EC 1.1.1.22
   H2O + UDP-D-glucose(2-) + 2 NAD(+) ⇌ 3 H(+) + 2 NADH(2-) + UDP-alpha-D-glucuronate(3-)  (intracellular)
   Genes: MGAS10270_Spy0450 or MGAS10270_Spy1971 or MGAS10270_Spy1972 or MetaCyc_GHYF_501_MONOMER or MetaCyc_GHYF_2048_MONOMER or MetaCyc_GHYF_2049_MONOMER

4. R07671, EC 2.7.1.69
   ascorbate + Protein N(pi)-phospho-L-histidine ⇌ Protein histidine + L-ascorbate-6-phosphate  (intracellular)
   Genes: MGAS10270_Spy0150 or MGAS10270_Spy0151 or MGAS10270_Spy0152 or MGAS10270_Spy1730 or MGAS10270_Spy1731 or MGAS10270_Spy1732

5. R07677, EC 3.1.1.-
   H2O + L-ascorbate-6-phosphate ⇌ H(+) + 3-dehydro-L-gulonate 6-phosphate  (intracellular)
   Genes: MGAS10270_Spy0158 or MetaCyc_GHYF_205_MONOMER

6. 3-dehydro-L-gulonate-6-phosphate carboxy-lyase, EC 4.1.1.85
   H(+) + 3-dehydro-L-gulonate 6-phosphate ⇌ L-xylulose 5-phosphate(2-) + CO(2)  (intracellular)
   Genes: MGAS10270_Spy0153 or MetaCyc_GHYF_200_MONOMER

Subsystem: Ascorbate and aldarate metabolism